modelKMX_PHO (edkerk/pcSecYeastSpecies): Reactions with no subsystem (part 68 of 106)
Organism: an organism or community that the file does not name
17128 reactions and 738 genes.

14895. r_KLMA_10787_peptide_translation
   941 ATP + 1882 H2O + 941 GTP + 43 Val-tRNA(Val) + 30 Ile-tRNA(Ile) + 32 Leu-tRNA(Leu) + 4 Trp-tRNA(Trp) + 9 Met-tRNA(Met) + 5 Cys-tRNA(Cys) + 10 His-tRNA(His) + 20 Tyr-tRNA(Tyr) + 32 Ala-tRNA(Ala) + 25 Asn-tRNA(Asn) + 10 Gln-tRNA(Gln) + 46 Gly-tRNA(Gly) + 41 Lys-tRNA(Lys) + 18 Phe-tRNA(Phe) + 13 Pro-tRNA(Pro) + 27 Ser-tRNA(Ser) + 30 Thr-tRNA(Thr) + 24 Asp-tRNA(Asp) + 15 s_0428 + 36 s_0748 → 1882 H+ + 941 ADP + 1882 phosphate + 941 GDP + 43 tRNA(Val), cytoplasmic + 30 tRNA(Ile), cytoplasmic + 32 tRNA(Leu), cytoplasmic + 4 tRNA(Trp), cytoplasmic + 9 tRNA(Met), cytoplasmic + 5 tRNA(Cys), cytoplasmic + 10 tRNA(His), cytoplasmic + 20 tRNA(Tyr), cytoplasmic + 32 tRNA(Ala), cytoplasmic + 25 tRNA(Asn), cytoplasmic + 10 tRNA(Gln), cytoplasmic + 46 tRNA(Gly), cytoplasmic + 41 tRNA(Lys), cytoplasmic + 18 tRNA(Phe), cytoplasmic + 13 tRNA(Pro), cytoplasmic + 27 tRNA(Ser), cytoplasmic + 30 tRNA(Thr), cytoplasmic + 24 tRNA(Asp), cytoplasmic + KLMA 10787 peptide + 15 s_1583 + 36 s_1591  (cytoplasm)

14896. r_KLMA_10788_peptide_translation
   903 ATP + 1806 H2O + 903 GTP + 29 Val-tRNA(Val) + 51 Ile-tRNA(Ile) + 44 Leu-tRNA(Leu) + 15 Trp-tRNA(Trp) + 17 Met-tRNA(Met) + 14 Cys-tRNA(Cys) + 7 His-tRNA(His) + 24 Tyr-tRNA(Tyr) + 27 Ala-tRNA(Ala) + 21 Asn-tRNA(Asn) + 15 Gln-tRNA(Gln) + 22 Gly-tRNA(Gly) + 21 Lys-tRNA(Lys) + 36 Phe-tRNA(Phe) + 15 Pro-tRNA(Pro) + 29 Ser-tRNA(Ser) + 28 Thr-tRNA(Thr) + 12 Asp-tRNA(Asp) + 11 s_0428 + 13 s_0748 → 1806 H+ + 903 ADP + 1806 phosphate + 903 GDP + 29 tRNA(Val), cytoplasmic + 51 tRNA(Ile), cytoplasmic + 44 tRNA(Leu), cytoplasmic + 15 tRNA(Trp), cytoplasmic + 17 tRNA(Met), cytoplasmic + 14 tRNA(Cys), cytoplasmic + 7 tRNA(His), cytoplasmic + 24 tRNA(Tyr), cytoplasmic + 27 tRNA(Ala), cytoplasmic + 21 tRNA(Asn), cytoplasmic + 15 tRNA(Gln), cytoplasmic + 22 tRNA(Gly), cytoplasmic + 21 tRNA(Lys), cytoplasmic + 36 tRNA(Phe), cytoplasmic + 15 tRNA(Pro), cytoplasmic + 29 tRNA(Ser), cytoplasmic + 28 tRNA(Thr), cytoplasmic + 12 tRNA(Asp), cytoplasmic + KLMA 10788 peptide + 11 s_1583 + 13 s_1591  (cytoplasm)

14897. r_KLMA_10789_peptide_translation
   1169 ATP + 2338 H2O + 1169 GTP + 44 Val-tRNA(Val) + 47 Ile-tRNA(Ile) + 61 Leu-tRNA(Leu) + 11 Trp-tRNA(Trp) + 17 Met-tRNA(Met) + 13 Cys-tRNA(Cys) + 8 His-tRNA(His) + 15 Tyr-tRNA(Tyr) + 41 Ala-tRNA(Ala) + 28 Asn-tRNA(Asn) + 14 Gln-tRNA(Gln) + 44 Gly-tRNA(Gly) + 30 Lys-tRNA(Lys) + 35 Phe-tRNA(Phe) + 32 Pro-tRNA(Pro) + 52 Ser-tRNA(Ser) + 35 Thr-tRNA(Thr) + 14 Asp-tRNA(Asp) + 18 s_0428 + 25 s_0748 → 2338 H+ + 1169 ADP + 2338 phosphate + 1169 GDP + 44 tRNA(Val), cytoplasmic + 47 tRNA(Ile), cytoplasmic + 61 tRNA(Leu), cytoplasmic + 11 tRNA(Trp), cytoplasmic + 17 tRNA(Met), cytoplasmic + 13 tRNA(Cys), cytoplasmic + 8 tRNA(His), cytoplasmic + 15 tRNA(Tyr), cytoplasmic + 41 tRNA(Ala), cytoplasmic + 28 tRNA(Asn), cytoplasmic + 14 tRNA(Gln), cytoplasmic + 44 tRNA(Gly), cytoplasmic + 30 tRNA(Lys), cytoplasmic + 35 tRNA(Phe), cytoplasmic + 32 tRNA(Pro), cytoplasmic + 52 tRNA(Ser), cytoplasmic + 35 tRNA(Thr), cytoplasmic + 14 tRNA(Asp), cytoplasmic + KLMA 10789 peptide + 18 s_1583 + 25 s_1591  (cytoplasm)

14898. r_KLMA_10794_peptide_translation
   1663 ATP + 3326 H2O + 1663 GTP + 49 Val-tRNA(Val) + 49 Ile-tRNA(Ile) + 100 Leu-tRNA(Leu) + 3 Trp-tRNA(Trp) + 19 Met-tRNA(Met) + 8 Cys-tRNA(Cys) + 21 His-tRNA(His) + 23 Tyr-tRNA(Tyr) + 35 Ala-tRNA(Ala) + 50 Asn-tRNA(Asn) + 36 Gln-tRNA(Gln) + 26 Gly-tRNA(Gly) + 68 Lys-tRNA(Lys) + 34 Phe-tRNA(Phe) + 30 Pro-tRNA(Pro) + 87 Ser-tRNA(Ser) + 36 Thr-tRNA(Thr) + 62 Asp-tRNA(Asp) + 37 s_0428 + 58 s_0748 → 3326 H+ + 1663 ADP + 3326 phosphate + 1663 GDP + 49 tRNA(Val), cytoplasmic + 49 tRNA(Ile), cytoplasmic + 100 tRNA(Leu), cytoplasmic + 3 tRNA(Trp), cytoplasmic + 19 tRNA(Met), cytoplasmic + 8 tRNA(Cys), cytoplasmic + 21 tRNA(His), cytoplasmic + 23 tRNA(Tyr), cytoplasmic + 35 tRNA(Ala), cytoplasmic + 50 tRNA(Asn), cytoplasmic + 36 tRNA(Gln), cytoplasmic + 26 tRNA(Gly), cytoplasmic + 68 tRNA(Lys), cytoplasmic + 34 tRNA(Phe), cytoplasmic + 30 tRNA(Pro), cytoplasmic + 87 tRNA(Ser), cytoplasmic + 36 tRNA(Thr), cytoplasmic + 62 tRNA(Asp), cytoplasmic + KLMA 10794 peptide + 37 s_1583 + 58 s_1591  (cytoplasm)

14899. r_KLMA_10797_peptide_translation
   951 ATP + 1902 H2O + 951 GTP + 35 Val-tRNA(Val) + 33 Ile-tRNA(Ile) + 47 Leu-tRNA(Leu) + 3 Trp-tRNA(Trp) + 10 Met-tRNA(Met) + 5 Cys-tRNA(Cys) + 7 His-tRNA(His) + 15 Tyr-tRNA(Tyr) + 21 Ala-tRNA(Ala) + 23 Asn-tRNA(Asn) + 28 Gln-tRNA(Gln) + 32 Gly-tRNA(Gly) + 35 Lys-tRNA(Lys) + 28 Phe-tRNA(Phe) + 13 Pro-tRNA(Pro) + 40 Ser-tRNA(Ser) + 25 Thr-tRNA(Thr) + 28 Asp-tRNA(Asp) + 24 s_0428 + 23 s_0748 → 1902 H+ + 951 ADP + 1902 phosphate + 951 GDP + 35 tRNA(Val), cytoplasmic + 33 tRNA(Ile), cytoplasmic + 47 tRNA(Leu), cytoplasmic + 3 tRNA(Trp), cytoplasmic + 10 tRNA(Met), cytoplasmic + 5 tRNA(Cys), cytoplasmic + 7 tRNA(His), cytoplasmic + 15 tRNA(Tyr), cytoplasmic + 21 tRNA(Ala), cytoplasmic + 23 tRNA(Asn), cytoplasmic + 28 tRNA(Gln), cytoplasmic + 32 tRNA(Gly), cytoplasmic + 35 tRNA(Lys), cytoplasmic + 28 tRNA(Phe), cytoplasmic + 13 tRNA(Pro), cytoplasmic + 40 tRNA(Ser), cytoplasmic + 25 tRNA(Thr), cytoplasmic + 28 tRNA(Asp), cytoplasmic + KLMA 10797 peptide + 24 s_1583 + 23 s_1591  (cytoplasm)

14900. r_KLMA_10804_peptide_translation
   629 ATP + 1258 H2O + 629 GTP + 33 Val-tRNA(Val) + 19 Ile-tRNA(Ile) + 25 Leu-tRNA(Leu) + Trp-tRNA(Trp) + 9 Met-tRNA(Met) + 6 Cys-tRNA(Cys) + 9 His-tRNA(His) + 13 Tyr-tRNA(Tyr) + 25 Ala-tRNA(Ala) + 9 Asn-tRNA(Asn) + 18 Gln-tRNA(Gln) + 23 Gly-tRNA(Gly) + 19 Lys-tRNA(Lys) + 11 Phe-tRNA(Phe) + 13 Pro-tRNA(Pro) + 26 Ser-tRNA(Ser) + 14 Thr-tRNA(Thr) + 17 Asp-tRNA(Asp) + 12 s_0428 + 12 s_0748 → 1258 H+ + 629 ADP + 1258 phosphate + 629 GDP + 33 tRNA(Val), cytoplasmic + 19 tRNA(Ile), cytoplasmic + 25 tRNA(Leu), cytoplasmic + tRNA(Trp), cytoplasmic + 9 tRNA(Met), cytoplasmic + 6 tRNA(Cys), cytoplasmic + 9 tRNA(His), cytoplasmic + 13 tRNA(Tyr), cytoplasmic + 25 tRNA(Ala), cytoplasmic + 9 tRNA(Asn), cytoplasmic + 18 tRNA(Gln), cytoplasmic + 23 tRNA(Gly), cytoplasmic + 19 tRNA(Lys), cytoplasmic + 11 tRNA(Phe), cytoplasmic + 13 tRNA(Pro), cytoplasmic + 26 tRNA(Ser), cytoplasmic + 14 tRNA(Thr), cytoplasmic + 17 tRNA(Asp), cytoplasmic + KLMA 10804 peptide + 12 s_1583 + 12 s_1591  (cytoplasm)

14901. r_KLMA_10807_peptide_translation
   1463 ATP + 2926 H2O + 1463 GTP + 39 Val-tRNA(Val) + 50 Ile-tRNA(Ile) + 67 Leu-tRNA(Leu) + 6 Trp-tRNA(Trp) + 13 Met-tRNA(Met) + 10 Cys-tRNA(Cys) + 16 His-tRNA(His) + 22 Tyr-tRNA(Tyr) + 37 Ala-tRNA(Ala) + 43 Asn-tRNA(Asn) + 30 Gln-tRNA(Gln) + 34 Gly-tRNA(Gly) + 60 Lys-tRNA(Lys) + 49 Phe-tRNA(Phe) + 37 Pro-tRNA(Pro) + 55 Ser-tRNA(Ser) + 44 Thr-tRNA(Thr) + 38 Asp-tRNA(Asp) + 34 s_0428 + 47 s_0748 → 2926 H+ + 1463 ADP + 2926 phosphate + 1463 GDP + 39 tRNA(Val), cytoplasmic + 50 tRNA(Ile), cytoplasmic + 67 tRNA(Leu), cytoplasmic + 6 tRNA(Trp), cytoplasmic + 13 tRNA(Met), cytoplasmic + 10 tRNA(Cys), cytoplasmic + 16 tRNA(His), cytoplasmic + 22 tRNA(Tyr), cytoplasmic + 37 tRNA(Ala), cytoplasmic + 43 tRNA(Asn), cytoplasmic + 30 tRNA(Gln), cytoplasmic + 34 tRNA(Gly), cytoplasmic + 60 tRNA(Lys), cytoplasmic + 49 tRNA(Phe), cytoplasmic + 37 tRNA(Pro), cytoplasmic + 55 tRNA(Ser), cytoplasmic + 44 tRNA(Thr), cytoplasmic + 38 tRNA(Asp), cytoplasmic + KLMA 10807 peptide + 34 s_1583 + 47 s_1591  (cytoplasm)

14902. r_KLMA_10811_peptide_translation
   407 ATP + 814 H2O + 407 GTP + 14 Val-tRNA(Val) + 15 Ile-tRNA(Ile) + 22 Leu-tRNA(Leu) + 2 Trp-tRNA(Trp) + 4 Met-tRNA(Met) + 3 Cys-tRNA(Cys) + 3 His-tRNA(His) + 12 Tyr-tRNA(Tyr) + 11 Ala-tRNA(Ala) + 11 Asn-tRNA(Asn) + 14 Gln-tRNA(Gln) + 5 Gly-tRNA(Gly) + 18 Lys-tRNA(Lys) + 6 Phe-tRNA(Phe) + 5 Pro-tRNA(Pro) + 11 Ser-tRNA(Ser) + 6 Thr-tRNA(Thr) + 9 Asp-tRNA(Asp) + 12 s_0428 + 20 s_0748 → 814 H+ + 407 ADP + 814 phosphate + 407 GDP + 14 tRNA(Val), cytoplasmic + 15 tRNA(Ile), cytoplasmic + 22 tRNA(Leu), cytoplasmic + 2 tRNA(Trp), cytoplasmic + 4 tRNA(Met), cytoplasmic + 3 tRNA(Cys), cytoplasmic + 3 tRNA(His), cytoplasmic + 12 tRNA(Tyr), cytoplasmic + 11 tRNA(Ala), cytoplasmic + 11 tRNA(Asn), cytoplasmic + 14 tRNA(Gln), cytoplasmic + 5 tRNA(Gly), cytoplasmic + 18 tRNA(Lys), cytoplasmic + 6 tRNA(Phe), cytoplasmic + 5 tRNA(Pro), cytoplasmic + 11 tRNA(Ser), cytoplasmic + 6 tRNA(Thr), cytoplasmic + 9 tRNA(Asp), cytoplasmic + KLMA 10811 peptide + 12 s_1583 + 20 s_1591  (cytoplasm)

14903. r_KLMA_10818_peptide_translation
   423 ATP + 846 H2O + 423 GTP + 13 Val-tRNA(Val) + 15 Ile-tRNA(Ile) + 20 Leu-tRNA(Leu) + Trp-tRNA(Trp) + 6 Met-tRNA(Met) + 4 Cys-tRNA(Cys) + 5 His-tRNA(His) + 6 Tyr-tRNA(Tyr) + 9 Ala-tRNA(Ala) + 15 Asn-tRNA(Asn) + 14 Gln-tRNA(Gln) + 8 Gly-tRNA(Gly) + 14 Lys-tRNA(Lys) + 15 Phe-tRNA(Phe) + 14 Pro-tRNA(Pro) + 13 Ser-tRNA(Ser) + 9 Thr-tRNA(Thr) + 8 Asp-tRNA(Asp) + 6 s_0428 + 16 s_0748 → 846 H+ + 423 ADP + 846 phosphate + 423 GDP + 13 tRNA(Val), cytoplasmic + 15 tRNA(Ile), cytoplasmic + 20 tRNA(Leu), cytoplasmic + tRNA(Trp), cytoplasmic + 6 tRNA(Met), cytoplasmic + 4 tRNA(Cys), cytoplasmic + 5 tRNA(His), cytoplasmic + 6 tRNA(Tyr), cytoplasmic + 9 tRNA(Ala), cytoplasmic + 15 tRNA(Asn), cytoplasmic + 14 tRNA(Gln), cytoplasmic + 8 tRNA(Gly), cytoplasmic + 14 tRNA(Lys), cytoplasmic + 15 tRNA(Phe), cytoplasmic + 14 tRNA(Pro), cytoplasmic + 13 tRNA(Ser), cytoplasmic + 9 tRNA(Thr), cytoplasmic + 8 tRNA(Asp), cytoplasmic + KLMA 10818 peptide + 6 s_1583 + 16 s_1591  (cytoplasm)

14904. r_KLMA_10819_peptide_translation
   887 ATP + 1774 H2O + 887 GTP + 30 Val-tRNA(Val) + 34 Ile-tRNA(Ile) + 41 Leu-tRNA(Leu) + 8 Trp-tRNA(Trp) + 9 Met-tRNA(Met) + 7 Cys-tRNA(Cys) + 14 His-tRNA(His) + 20 Tyr-tRNA(Tyr) + 31 Ala-tRNA(Ala) + 20 Asn-tRNA(Asn) + 16 Gln-tRNA(Gln) + 28 Gly-tRNA(Gly) + 30 Lys-tRNA(Lys) + 21 Phe-tRNA(Phe) + 11 Pro-tRNA(Pro) + 34 Ser-tRNA(Ser) + 20 Thr-tRNA(Thr) + 22 Asp-tRNA(Asp) + 14 s_0428 + 33 s_0748 → 1774 H+ + 887 ADP + 1774 phosphate + 887 GDP + 30 tRNA(Val), cytoplasmic + 34 tRNA(Ile), cytoplasmic + 41 tRNA(Leu), cytoplasmic + 8 tRNA(Trp), cytoplasmic + 9 tRNA(Met), cytoplasmic + 7 tRNA(Cys), cytoplasmic + 14 tRNA(His), cytoplasmic + 20 tRNA(Tyr), cytoplasmic + 31 tRNA(Ala), cytoplasmic + 20 tRNA(Asn), cytoplasmic + 16 tRNA(Gln), cytoplasmic + 28 tRNA(Gly), cytoplasmic + 30 tRNA(Lys), cytoplasmic + 21 tRNA(Phe), cytoplasmic + 11 tRNA(Pro), cytoplasmic + 34 tRNA(Ser), cytoplasmic + 20 tRNA(Thr), cytoplasmic + 22 tRNA(Asp), cytoplasmic + KLMA 10819 peptide + 14 s_1583 + 33 s_1591  (cytoplasm)

14905. r_KLMA_10831_peptide_translation
   1097 ATP + 2194 H2O + 1097 GTP + 40 Val-tRNA(Val) + 63 Ile-tRNA(Ile) + 56 Leu-tRNA(Leu) + 12 Trp-tRNA(Trp) + 13 Met-tRNA(Met) + 7 Cys-tRNA(Cys) + 8 His-tRNA(His) + 25 Tyr-tRNA(Tyr) + 37 Ala-tRNA(Ala) + 31 Asn-tRNA(Asn) + 15 Gln-tRNA(Gln) + 23 Gly-tRNA(Gly) + 32 Lys-tRNA(Lys) + 32 Phe-tRNA(Phe) + 15 Pro-tRNA(Pro) + 44 Ser-tRNA(Ser) + 38 Thr-tRNA(Thr) + 19 Asp-tRNA(Asp) + 18 s_0428 + 20 s_0748 → 2194 H+ + 1097 ADP + 2194 phosphate + 1097 GDP + 40 tRNA(Val), cytoplasmic + 63 tRNA(Ile), cytoplasmic + 56 tRNA(Leu), cytoplasmic + 12 tRNA(Trp), cytoplasmic + 13 tRNA(Met), cytoplasmic + 7 tRNA(Cys), cytoplasmic + 8 tRNA(His), cytoplasmic + 25 tRNA(Tyr), cytoplasmic + 37 tRNA(Ala), cytoplasmic + 31 tRNA(Asn), cytoplasmic + 15 tRNA(Gln), cytoplasmic + 23 tRNA(Gly), cytoplasmic + 32 tRNA(Lys), cytoplasmic + 32 tRNA(Phe), cytoplasmic + 15 tRNA(Pro), cytoplasmic + 44 tRNA(Ser), cytoplasmic + 38 tRNA(Thr), cytoplasmic + 19 tRNA(Asp), cytoplasmic + KLMA 10831 peptide + 18 s_1583 + 20 s_1591  (cytoplasm)

14906. r_KLMA_10832_peptide_translation
   633 ATP + 1266 H2O + 633 GTP + 20 Val-tRNA(Val) + 22 Ile-tRNA(Ile) + 28 Leu-tRNA(Leu) + 10 Met-tRNA(Met) + 4 Cys-tRNA(Cys) + 4 His-tRNA(His) + 12 Tyr-tRNA(Tyr) + 20 Ala-tRNA(Ala) + 17 Asn-tRNA(Asn) + 11 Gln-tRNA(Gln) + 27 Gly-tRNA(Gly) + 23 Lys-tRNA(Lys) + 19 Phe-tRNA(Phe) + 17 Pro-tRNA(Pro) + 22 Ser-tRNA(Ser) + 15 Thr-tRNA(Thr) + 15 Asp-tRNA(Asp) + 10 s_0428 + 20 s_0748 → 1266 H+ + 633 ADP + 1266 phosphate + 633 GDP + 20 tRNA(Val), cytoplasmic + 22 tRNA(Ile), cytoplasmic + 28 tRNA(Leu), cytoplasmic + 10 tRNA(Met), cytoplasmic + 4 tRNA(Cys), cytoplasmic + 4 tRNA(His), cytoplasmic + 12 tRNA(Tyr), cytoplasmic + 20 tRNA(Ala), cytoplasmic + 17 tRNA(Asn), cytoplasmic + 11 tRNA(Gln), cytoplasmic + 27 tRNA(Gly), cytoplasmic + 23 tRNA(Lys), cytoplasmic + 19 tRNA(Phe), cytoplasmic + 17 tRNA(Pro), cytoplasmic + 22 tRNA(Ser), cytoplasmic + 15 tRNA(Thr), cytoplasmic + 15 tRNA(Asp), cytoplasmic + KLMA 10832 peptide + 10 s_1583 + 20 s_1591  (cytoplasm)

14907. r_KLMA_10834_peptide_translation
   967 ATP + 1934 H2O + 967 GTP + 23 Val-tRNA(Val) + 16 Ile-tRNA(Ile) + 51 Leu-tRNA(Leu) + 5 Trp-tRNA(Trp) + 8 Met-tRNA(Met) + 9 Cys-tRNA(Cys) + 12 His-tRNA(His) + 31 Tyr-tRNA(Tyr) + 28 Ala-tRNA(Ala) + 40 Asn-tRNA(Asn) + 18 Gln-tRNA(Gln) + 27 Gly-tRNA(Gly) + 30 Lys-tRNA(Lys) + 27 Phe-tRNA(Phe) + 15 Pro-tRNA(Pro) + 53 Ser-tRNA(Ser) + 25 Thr-tRNA(Thr) + 21 Asp-tRNA(Asp) + 9 s_0428 + 35 s_0748 → 1934 H+ + 967 ADP + 1934 phosphate + 967 GDP + 23 tRNA(Val), cytoplasmic + 16 tRNA(Ile), cytoplasmic + 51 tRNA(Leu), cytoplasmic + 5 tRNA(Trp), cytoplasmic + 8 tRNA(Met), cytoplasmic + 9 tRNA(Cys), cytoplasmic + 12 tRNA(His), cytoplasmic + 31 tRNA(Tyr), cytoplasmic + 28 tRNA(Ala), cytoplasmic + 40 tRNA(Asn), cytoplasmic + 18 tRNA(Gln), cytoplasmic + 27 tRNA(Gly), cytoplasmic + 30 tRNA(Lys), cytoplasmic + 27 tRNA(Phe), cytoplasmic + 15 tRNA(Pro), cytoplasmic + 53 tRNA(Ser), cytoplasmic + 25 tRNA(Thr), cytoplasmic + 21 tRNA(Asp), cytoplasmic + KLMA 10834 peptide + 9 s_1583 + 35 s_1591  (cytoplasm)

14908. r_KLMA_10836_peptide_translation
   1041 ATP + 2082 H2O + 1041 GTP + 38 Val-tRNA(Val) + 34 Ile-tRNA(Ile) + 46 Leu-tRNA(Leu) + 15 Trp-tRNA(Trp) + 19 Met-tRNA(Met) + 13 Cys-tRNA(Cys) + 8 His-tRNA(His) + 24 Tyr-tRNA(Tyr) + 50 Ala-tRNA(Ala) + 25 Asn-tRNA(Asn) + 7 Gln-tRNA(Gln) + 49 Gly-tRNA(Gly) + 16 Lys-tRNA(Lys) + 37 Phe-tRNA(Phe) + 16 Pro-tRNA(Pro) + 45 Ser-tRNA(Ser) + 30 Thr-tRNA(Thr) + 13 Asp-tRNA(Asp) + 16 s_0428 + 19 s_0748 → 2082 H+ + 1041 ADP + 2082 phosphate + 1041 GDP + 38 tRNA(Val), cytoplasmic + 34 tRNA(Ile), cytoplasmic + 46 tRNA(Leu), cytoplasmic + 15 tRNA(Trp), cytoplasmic + 19 tRNA(Met), cytoplasmic + 13 tRNA(Cys), cytoplasmic + 8 tRNA(His), cytoplasmic + 24 tRNA(Tyr), cytoplasmic + 50 tRNA(Ala), cytoplasmic + 25 tRNA(Asn), cytoplasmic + 7 tRNA(Gln), cytoplasmic + 49 tRNA(Gly), cytoplasmic + 16 tRNA(Lys), cytoplasmic + 37 tRNA(Phe), cytoplasmic + 16 tRNA(Pro), cytoplasmic + 45 tRNA(Ser), cytoplasmic + 30 tRNA(Thr), cytoplasmic + 13 tRNA(Asp), cytoplasmic + KLMA 10836 peptide + 16 s_1583 + 19 s_1591  (cytoplasm)

14909. r_KLMA_20004_peptide_translation
   1589 ATP + 3178 H2O + 1589 GTP + 66 Val-tRNA(Val) + 65 Ile-tRNA(Ile) + 66 Leu-tRNA(Leu) + 25 Trp-tRNA(Trp) + 19 Met-tRNA(Met) + 11 Cys-tRNA(Cys) + 16 His-tRNA(His) + 45 Tyr-tRNA(Tyr) + 54 Ala-tRNA(Ala) + 44 Asn-tRNA(Asn) + 23 Gln-tRNA(Gln) + 47 Gly-tRNA(Gly) + 40 Lys-tRNA(Lys) + 61 Phe-tRNA(Phe) + 40 Pro-tRNA(Pro) + 59 Ser-tRNA(Ser) + 40 Thr-tRNA(Thr) + 32 Asp-tRNA(Asp) + 21 s_0428 + 20 s_0748 → 3178 H+ + 1589 ADP + 3178 phosphate + 1589 GDP + 66 tRNA(Val), cytoplasmic + 65 tRNA(Ile), cytoplasmic + 66 tRNA(Leu), cytoplasmic + 25 tRNA(Trp), cytoplasmic + 19 tRNA(Met), cytoplasmic + 11 tRNA(Cys), cytoplasmic + 16 tRNA(His), cytoplasmic + 45 tRNA(Tyr), cytoplasmic + 54 tRNA(Ala), cytoplasmic + 44 tRNA(Asn), cytoplasmic + 23 tRNA(Gln), cytoplasmic + 47 tRNA(Gly), cytoplasmic + 40 tRNA(Lys), cytoplasmic + 61 tRNA(Phe), cytoplasmic + 40 tRNA(Pro), cytoplasmic + 59 tRNA(Ser), cytoplasmic + 40 tRNA(Thr), cytoplasmic + 32 tRNA(Asp), cytoplasmic + KLMA 20004 peptide + 21 s_1583 + 20 s_1591  (cytoplasm)

14910. r_KLMA_20005_peptide_translation
   839 ATP + 1678 H2O + 839 GTP + 25 Val-tRNA(Val) + 33 Ile-tRNA(Ile) + 38 Leu-tRNA(Leu) + 10 Met-tRNA(Met) + 5 Cys-tRNA(Cys) + 13 His-tRNA(His) + 16 Tyr-tRNA(Tyr) + 40 Ala-tRNA(Ala) + 25 Asn-tRNA(Asn) + 13 Gln-tRNA(Gln) + 30 Gly-tRNA(Gly) + 30 Lys-tRNA(Lys) + 13 Phe-tRNA(Phe) + 20 Pro-tRNA(Pro) + 20 Ser-tRNA(Ser) + 27 Thr-tRNA(Thr) + 18 Asp-tRNA(Asp) + 14 s_0428 + 29 s_0748 → 1678 H+ + 839 ADP + 1678 phosphate + 839 GDP + 25 tRNA(Val), cytoplasmic + 33 tRNA(Ile), cytoplasmic + 38 tRNA(Leu), cytoplasmic + 10 tRNA(Met), cytoplasmic + 5 tRNA(Cys), cytoplasmic + 13 tRNA(His), cytoplasmic + 16 tRNA(Tyr), cytoplasmic + 40 tRNA(Ala), cytoplasmic + 25 tRNA(Asn), cytoplasmic + 13 tRNA(Gln), cytoplasmic + 30 tRNA(Gly), cytoplasmic + 30 tRNA(Lys), cytoplasmic + 13 tRNA(Phe), cytoplasmic + 20 tRNA(Pro), cytoplasmic + 20 tRNA(Ser), cytoplasmic + 27 tRNA(Thr), cytoplasmic + 18 tRNA(Asp), cytoplasmic + KLMA 20005 peptide + 14 s_1583 + 29 s_1591  (cytoplasm)

14911. r_KLMA_20008_peptide_translation
   1481 ATP + 2962 H2O + 1481 GTP + 40 Val-tRNA(Val) + 57 Ile-tRNA(Ile) + 66 Leu-tRNA(Leu) + 23 Trp-tRNA(Trp) + 13 Met-tRNA(Met) + 14 Cys-tRNA(Cys) + 20 His-tRNA(His) + 41 Tyr-tRNA(Tyr) + 41 Ala-tRNA(Ala) + 36 Asn-tRNA(Asn) + 20 Gln-tRNA(Gln) + 38 Gly-tRNA(Gly) + 44 Lys-tRNA(Lys) + 40 Phe-tRNA(Phe) + 33 Pro-tRNA(Pro) + 59 Ser-tRNA(Ser) + 47 Thr-tRNA(Thr) + 37 Asp-tRNA(Asp) + 43 s_0428 + 28 s_0748 → 2962 H+ + 1481 ADP + 2962 phosphate + 1481 GDP + 40 tRNA(Val), cytoplasmic + 57 tRNA(Ile), cytoplasmic + 66 tRNA(Leu), cytoplasmic + 23 tRNA(Trp), cytoplasmic + 13 tRNA(Met), cytoplasmic + 14 tRNA(Cys), cytoplasmic + 20 tRNA(His), cytoplasmic + 41 tRNA(Tyr), cytoplasmic + 41 tRNA(Ala), cytoplasmic + 36 tRNA(Asn), cytoplasmic + 20 tRNA(Gln), cytoplasmic + 38 tRNA(Gly), cytoplasmic + 44 tRNA(Lys), cytoplasmic + 40 tRNA(Phe), cytoplasmic + 33 tRNA(Pro), cytoplasmic + 59 tRNA(Ser), cytoplasmic + 47 tRNA(Thr), cytoplasmic + 37 tRNA(Asp), cytoplasmic + KLMA 20008 peptide + 43 s_1583 + 28 s_1591  (cytoplasm)

14912. r_KLMA_20009_peptide_translation
   555 ATP + 1110 H2O + 555 GTP + 16 Val-tRNA(Val) + 16 Ile-tRNA(Ile) + 29 Leu-tRNA(Leu) + 5 Trp-tRNA(Trp) + 5 Met-tRNA(Met) + Cys-tRNA(Cys) + 6 His-tRNA(His) + 7 Tyr-tRNA(Tyr) + 25 Ala-tRNA(Ala) + 9 Asn-tRNA(Asn) + 9 Gln-tRNA(Gln) + 27 Gly-tRNA(Gly) + 9 Lys-tRNA(Lys) + 30 Phe-tRNA(Phe) + 11 Pro-tRNA(Pro) + 19 Ser-tRNA(Ser) + 22 Thr-tRNA(Thr) + 8 Asp-tRNA(Asp) + 10 s_0428 + 13 s_0748 → 1110 H+ + 555 ADP + 1110 phosphate + 555 GDP + 16 tRNA(Val), cytoplasmic + 16 tRNA(Ile), cytoplasmic + 29 tRNA(Leu), cytoplasmic + 5 tRNA(Trp), cytoplasmic + 5 tRNA(Met), cytoplasmic + tRNA(Cys), cytoplasmic + 6 tRNA(His), cytoplasmic + 7 tRNA(Tyr), cytoplasmic + 25 tRNA(Ala), cytoplasmic + 9 tRNA(Asn), cytoplasmic + 9 tRNA(Gln), cytoplasmic + 27 tRNA(Gly), cytoplasmic + 9 tRNA(Lys), cytoplasmic + 30 tRNA(Phe), cytoplasmic + 11 tRNA(Pro), cytoplasmic + 19 tRNA(Ser), cytoplasmic + 22 tRNA(Thr), cytoplasmic + 8 tRNA(Asp), cytoplasmic + KLMA 20009 peptide + 10 s_1583 + 13 s_1591  (cytoplasm)

14913. r_KLMA_20023_peptide_translation
   1769 ATP + 3538 H2O + 1769 GTP + 55 Val-tRNA(Val) + 56 Ile-tRNA(Ile) + 87 Leu-tRNA(Leu) + 20 Trp-tRNA(Trp) + 18 Met-tRNA(Met) + 11 Cys-tRNA(Cys) + 16 His-tRNA(His) + 32 Tyr-tRNA(Tyr) + 54 Ala-tRNA(Ala) + 43 Asn-tRNA(Asn) + 38 Gln-tRNA(Gln) + 48 Gly-tRNA(Gly) + 68 Lys-tRNA(Lys) + 31 Phe-tRNA(Phe) + 37 Pro-tRNA(Pro) + 72 Ser-tRNA(Ser) + 46 Thr-tRNA(Thr) + 54 Asp-tRNA(Asp) + 38 s_0428 + 60 s_0748 → 3538 H+ + 1769 ADP + 3538 phosphate + 1769 GDP + 55 tRNA(Val), cytoplasmic + 56 tRNA(Ile), cytoplasmic + 87 tRNA(Leu), cytoplasmic + 20 tRNA(Trp), cytoplasmic + 18 tRNA(Met), cytoplasmic + 11 tRNA(Cys), cytoplasmic + 16 tRNA(His), cytoplasmic + 32 tRNA(Tyr), cytoplasmic + 54 tRNA(Ala), cytoplasmic + 43 tRNA(Asn), cytoplasmic + 38 tRNA(Gln), cytoplasmic + 48 tRNA(Gly), cytoplasmic + 68 tRNA(Lys), cytoplasmic + 31 tRNA(Phe), cytoplasmic + 37 tRNA(Pro), cytoplasmic + 72 tRNA(Ser), cytoplasmic + 46 tRNA(Thr), cytoplasmic + 54 tRNA(Asp), cytoplasmic + KLMA 20023 peptide + 38 s_1583 + 60 s_1591  (cytoplasm)

14914. r_KLMA_20033_peptide_translation
   987 ATP + 1974 H2O + 987 GTP + 32 Val-tRNA(Val) + 23 Ile-tRNA(Ile) + 66 Leu-tRNA(Leu) + 11 Trp-tRNA(Trp) + 14 Met-tRNA(Met) + Cys-tRNA(Cys) + 9 His-tRNA(His) + 9 Tyr-tRNA(Tyr) + 43 Ala-tRNA(Ala) + 17 Asn-tRNA(Asn) + 13 Gln-tRNA(Gln) + 38 Gly-tRNA(Gly) + 36 Lys-tRNA(Lys) + 26 Phe-tRNA(Phe) + 21 Pro-tRNA(Pro) + 41 Ser-tRNA(Ser) + 34 Thr-tRNA(Thr) + 9 Asp-tRNA(Asp) + 26 s_0428 + 24 s_0748 → 1974 H+ + 987 ADP + 1974 phosphate + 987 GDP + 32 tRNA(Val), cytoplasmic + 23 tRNA(Ile), cytoplasmic + 66 tRNA(Leu), cytoplasmic + 11 tRNA(Trp), cytoplasmic + 14 tRNA(Met), cytoplasmic + tRNA(Cys), cytoplasmic + 9 tRNA(His), cytoplasmic + 9 tRNA(Tyr), cytoplasmic + 43 tRNA(Ala), cytoplasmic + 17 tRNA(Asn), cytoplasmic + 13 tRNA(Gln), cytoplasmic + 38 tRNA(Gly), cytoplasmic + 36 tRNA(Lys), cytoplasmic + 26 tRNA(Phe), cytoplasmic + 21 tRNA(Pro), cytoplasmic + 41 tRNA(Ser), cytoplasmic + 34 tRNA(Thr), cytoplasmic + 9 tRNA(Asp), cytoplasmic + KLMA 20033 peptide + 26 s_1583 + 24 s_1591  (cytoplasm)

14915. r_KLMA_20042_peptide_translation
   1049 ATP + 2098 H2O + 1049 GTP + 40 Val-tRNA(Val) + 31 Ile-tRNA(Ile) + 44 Leu-tRNA(Leu) + 5 Trp-tRNA(Trp) + 12 Met-tRNA(Met) + 4 Cys-tRNA(Cys) + 17 His-tRNA(His) + 15 Tyr-tRNA(Tyr) + 38 Ala-tRNA(Ala) + 25 Asn-tRNA(Asn) + 16 Gln-tRNA(Gln) + 35 Gly-tRNA(Gly) + 29 Lys-tRNA(Lys) + 21 Phe-tRNA(Phe) + 34 Pro-tRNA(Pro) + 34 Ser-tRNA(Ser) + 30 Thr-tRNA(Thr) + 34 Asp-tRNA(Asp) + 27 s_0428 + 33 s_0748 → 2098 H+ + 1049 ADP + 2098 phosphate + 1049 GDP + 40 tRNA(Val), cytoplasmic + 31 tRNA(Ile), cytoplasmic + 44 tRNA(Leu), cytoplasmic + 5 tRNA(Trp), cytoplasmic + 12 tRNA(Met), cytoplasmic + 4 tRNA(Cys), cytoplasmic + 17 tRNA(His), cytoplasmic + 15 tRNA(Tyr), cytoplasmic + 38 tRNA(Ala), cytoplasmic + 25 tRNA(Asn), cytoplasmic + 16 tRNA(Gln), cytoplasmic + 35 tRNA(Gly), cytoplasmic + 29 tRNA(Lys), cytoplasmic + 21 tRNA(Phe), cytoplasmic + 34 tRNA(Pro), cytoplasmic + 34 tRNA(Ser), cytoplasmic + 30 tRNA(Thr), cytoplasmic + 34 tRNA(Asp), cytoplasmic + KLMA 20042 peptide + 27 s_1583 + 33 s_1591  (cytoplasm)

14916. r_KLMA_20043_peptide_translation
   729 ATP + 1458 H2O + 729 GTP + 19 Val-tRNA(Val) + 23 Ile-tRNA(Ile) + 45 Leu-tRNA(Leu) + 2 Trp-tRNA(Trp) + 11 Met-tRNA(Met) + 4 Cys-tRNA(Cys) + 7 His-tRNA(His) + 8 Tyr-tRNA(Tyr) + 22 Ala-tRNA(Ala) + 12 Asn-tRNA(Asn) + 23 Gln-tRNA(Gln) + 24 Gly-tRNA(Gly) + 24 Lys-tRNA(Lys) + 15 Phe-tRNA(Phe) + 20 Pro-tRNA(Pro) + 24 Ser-tRNA(Ser) + 23 Thr-tRNA(Thr) + 20 Asp-tRNA(Asp) + 17 s_0428 + 21 s_0748 → 1458 H+ + 729 ADP + 1458 phosphate + 729 GDP + 19 tRNA(Val), cytoplasmic + 23 tRNA(Ile), cytoplasmic + 45 tRNA(Leu), cytoplasmic + 2 tRNA(Trp), cytoplasmic + 11 tRNA(Met), cytoplasmic + 4 tRNA(Cys), cytoplasmic + 7 tRNA(His), cytoplasmic + 8 tRNA(Tyr), cytoplasmic + 22 tRNA(Ala), cytoplasmic + 12 tRNA(Asn), cytoplasmic + 23 tRNA(Gln), cytoplasmic + 24 tRNA(Gly), cytoplasmic + 24 tRNA(Lys), cytoplasmic + 15 tRNA(Phe), cytoplasmic + 20 tRNA(Pro), cytoplasmic + 24 tRNA(Ser), cytoplasmic + 23 tRNA(Thr), cytoplasmic + 20 tRNA(Asp), cytoplasmic + KLMA 20043 peptide + 17 s_1583 + 21 s_1591  (cytoplasm)

14917. r_KLMA_20046_peptide_translation
   1421 ATP + 2842 H2O + 1421 GTP + 62 Val-tRNA(Val) + 40 Ile-tRNA(Ile) + 62 Leu-tRNA(Leu) + 5 Trp-tRNA(Trp) + 12 Met-tRNA(Met) + 5 Cys-tRNA(Cys) + 19 His-tRNA(His) + 19 Tyr-tRNA(Tyr) + 62 Ala-tRNA(Ala) + 22 Asn-tRNA(Asn) + 30 Gln-tRNA(Gln) + 70 Gly-tRNA(Gly) + 42 Lys-tRNA(Lys) + 28 Phe-tRNA(Phe) + 31 Pro-tRNA(Pro) + 47 Ser-tRNA(Ser) + 38 Thr-tRNA(Thr) + 37 Asp-tRNA(Asp) + 31 s_0428 + 48 s_0748 → 2842 H+ + 1421 ADP + 2842 phosphate + 1421 GDP + 62 tRNA(Val), cytoplasmic + 40 tRNA(Ile), cytoplasmic + 62 tRNA(Leu), cytoplasmic + 5 tRNA(Trp), cytoplasmic + 12 tRNA(Met), cytoplasmic + 5 tRNA(Cys), cytoplasmic + 19 tRNA(His), cytoplasmic + 19 tRNA(Tyr), cytoplasmic + 62 tRNA(Ala), cytoplasmic + 22 tRNA(Asn), cytoplasmic + 30 tRNA(Gln), cytoplasmic + 70 tRNA(Gly), cytoplasmic + 42 tRNA(Lys), cytoplasmic + 28 tRNA(Phe), cytoplasmic + 31 tRNA(Pro), cytoplasmic + 47 tRNA(Ser), cytoplasmic + 38 tRNA(Thr), cytoplasmic + 37 tRNA(Asp), cytoplasmic + KLMA 20046 peptide + 31 s_1583 + 48 s_1591  (cytoplasm)

14918. r_KLMA_20048_peptide_translation
   1503 ATP + 3006 H2O + 1503 GTP + 43 Val-tRNA(Val) + 44 Ile-tRNA(Ile) + 74 Leu-tRNA(Leu) + 15 Trp-tRNA(Trp) + 15 Met-tRNA(Met) + 5 Cys-tRNA(Cys) + 20 His-tRNA(His) + 31 Tyr-tRNA(Tyr) + 31 Ala-tRNA(Ala) + 50 Asn-tRNA(Asn) + 34 Gln-tRNA(Gln) + 38 Gly-tRNA(Gly) + 52 Lys-tRNA(Lys) + 41 Phe-tRNA(Phe) + 31 Pro-tRNA(Pro) + 58 Ser-tRNA(Ser) + 29 Thr-tRNA(Thr) + 54 Asp-tRNA(Asp) + 25 s_0428 + 61 s_0748 → 3006 H+ + 1503 ADP + 3006 phosphate + 1503 GDP + 43 tRNA(Val), cytoplasmic + 44 tRNA(Ile), cytoplasmic + 74 tRNA(Leu), cytoplasmic + 15 tRNA(Trp), cytoplasmic + 15 tRNA(Met), cytoplasmic + 5 tRNA(Cys), cytoplasmic + 20 tRNA(His), cytoplasmic + 31 tRNA(Tyr), cytoplasmic + 31 tRNA(Ala), cytoplasmic + 50 tRNA(Asn), cytoplasmic + 34 tRNA(Gln), cytoplasmic + 38 tRNA(Gly), cytoplasmic + 52 tRNA(Lys), cytoplasmic + 41 tRNA(Phe), cytoplasmic + 31 tRNA(Pro), cytoplasmic + 58 tRNA(Ser), cytoplasmic + 29 tRNA(Thr), cytoplasmic + 54 tRNA(Asp), cytoplasmic + KLMA 20048 peptide + 25 s_1583 + 61 s_1591  (cytoplasm)

14919. r_KLMA_20050_peptide_translation
   691 ATP + 1382 H2O + 691 GTP + 11 Val-tRNA(Val) + 21 Ile-tRNA(Ile) + 25 Leu-tRNA(Leu) + 5 Trp-tRNA(Trp) + 12 Met-tRNA(Met) + 3 Cys-tRNA(Cys) + 14 His-tRNA(His) + 20 Tyr-tRNA(Tyr) + 17 Ala-tRNA(Ala) + 17 Asn-tRNA(Asn) + 18 Gln-tRNA(Gln) + 18 Gly-tRNA(Gly) + 32 Lys-tRNA(Lys) + 15 Phe-tRNA(Phe) + 12 Pro-tRNA(Pro) + 22 Ser-tRNA(Ser) + 10 Thr-tRNA(Thr) + 29 Asp-tRNA(Asp) + 15 s_0428 + 29 s_0748 → 1382 H+ + 691 ADP + 1382 phosphate + 691 GDP + 11 tRNA(Val), cytoplasmic + 21 tRNA(Ile), cytoplasmic + 25 tRNA(Leu), cytoplasmic + 5 tRNA(Trp), cytoplasmic + 12 tRNA(Met), cytoplasmic + 3 tRNA(Cys), cytoplasmic + 14 tRNA(His), cytoplasmic + 20 tRNA(Tyr), cytoplasmic + 17 tRNA(Ala), cytoplasmic + 17 tRNA(Asn), cytoplasmic + 18 tRNA(Gln), cytoplasmic + 18 tRNA(Gly), cytoplasmic + 32 tRNA(Lys), cytoplasmic + 15 tRNA(Phe), cytoplasmic + 12 tRNA(Pro), cytoplasmic + 22 tRNA(Ser), cytoplasmic + 10 tRNA(Thr), cytoplasmic + 29 tRNA(Asp), cytoplasmic + KLMA 20050 peptide + 15 s_1583 + 29 s_1591  (cytoplasm)

14920. r_KLMA_20057_peptide_translation
   617 ATP + 1234 H2O + 617 GTP + 21 Val-tRNA(Val) + 15 Ile-tRNA(Ile) + 29 Leu-tRNA(Leu) + 4 Trp-tRNA(Trp) + 6 Met-tRNA(Met) + 4 Cys-tRNA(Cys) + 7 His-tRNA(His) + 17 Tyr-tRNA(Tyr) + 18 Ala-tRNA(Ala) + 16 Asn-tRNA(Asn) + 7 Gln-tRNA(Gln) + 13 Gly-tRNA(Gly) + 34 Lys-tRNA(Lys) + 14 Phe-tRNA(Phe) + 13 Pro-tRNA(Pro) + 21 Ser-tRNA(Ser) + 27 Thr-tRNA(Thr) + 25 Asp-tRNA(Asp) + 6 s_0428 + 11 s_0748 → 1234 H+ + 617 ADP + 1234 phosphate + 617 GDP + 21 tRNA(Val), cytoplasmic + 15 tRNA(Ile), cytoplasmic + 29 tRNA(Leu), cytoplasmic + 4 tRNA(Trp), cytoplasmic + 6 tRNA(Met), cytoplasmic + 4 tRNA(Cys), cytoplasmic + 7 tRNA(His), cytoplasmic + 17 tRNA(Tyr), cytoplasmic + 18 tRNA(Ala), cytoplasmic + 16 tRNA(Asn), cytoplasmic + 7 tRNA(Gln), cytoplasmic + 13 tRNA(Gly), cytoplasmic + 34 tRNA(Lys), cytoplasmic + 14 tRNA(Phe), cytoplasmic + 13 tRNA(Pro), cytoplasmic + 21 tRNA(Ser), cytoplasmic + 27 tRNA(Thr), cytoplasmic + 25 tRNA(Asp), cytoplasmic + KLMA 20057 peptide + 6 s_1583 + 11 s_1591  (cytoplasm)

14921. r_KLMA_20062_peptide_translation
   587 ATP + 1174 H2O + 587 GTP + 19 Val-tRNA(Val) + 22 Ile-tRNA(Ile) + 22 Leu-tRNA(Leu) + 7 Trp-tRNA(Trp) + 7 Met-tRNA(Met) + 5 Cys-tRNA(Cys) + 8 His-tRNA(His) + 10 Tyr-tRNA(Tyr) + 13 Ala-tRNA(Ala) + 13 Asn-tRNA(Asn) + 13 Gln-tRNA(Gln) + 18 Gly-tRNA(Gly) + 20 Lys-tRNA(Lys) + 12 Phe-tRNA(Phe) + 19 Pro-tRNA(Pro) + 12 Ser-tRNA(Ser) + 18 Thr-tRNA(Thr) + 24 Asp-tRNA(Asp) + 13 s_0428 + 18 s_0748 → 1174 H+ + 587 ADP + 1174 phosphate + 587 GDP + 19 tRNA(Val), cytoplasmic + 22 tRNA(Ile), cytoplasmic + 22 tRNA(Leu), cytoplasmic + 7 tRNA(Trp), cytoplasmic + 7 tRNA(Met), cytoplasmic + 5 tRNA(Cys), cytoplasmic + 8 tRNA(His), cytoplasmic + 10 tRNA(Tyr), cytoplasmic + 13 tRNA(Ala), cytoplasmic + 13 tRNA(Asn), cytoplasmic + 13 tRNA(Gln), cytoplasmic + 18 tRNA(Gly), cytoplasmic + 20 tRNA(Lys), cytoplasmic + 12 tRNA(Phe), cytoplasmic + 19 tRNA(Pro), cytoplasmic + 12 tRNA(Ser), cytoplasmic + 18 tRNA(Thr), cytoplasmic + 24 tRNA(Asp), cytoplasmic + KLMA 20062 peptide + 13 s_1583 + 18 s_1591  (cytoplasm)

14922. r_KLMA_20074_peptide_translation
   2265 ATP + 4530 H2O + 2265 GTP + 92 Val-tRNA(Val) + 61 Ile-tRNA(Ile) + 95 Leu-tRNA(Leu) + 13 Trp-tRNA(Trp) + 25 Met-tRNA(Met) + 11 Cys-tRNA(Cys) + 34 His-tRNA(His) + 26 Tyr-tRNA(Tyr) + 62 Ala-tRNA(Ala) + 60 Asn-tRNA(Asn) + 49 Gln-tRNA(Gln) + 68 Gly-tRNA(Gly) + 61 Lys-tRNA(Lys) + 50 Phe-tRNA(Phe) + 61 Pro-tRNA(Pro) + 134 Ser-tRNA(Ser) + 43 Thr-tRNA(Thr) + 55 Asp-tRNA(Asp) + 50 s_0428 + 82 s_0748 → 4530 H+ + 2265 ADP + 4530 phosphate + 2265 GDP + 92 tRNA(Val), cytoplasmic + 61 tRNA(Ile), cytoplasmic + 95 tRNA(Leu), cytoplasmic + 13 tRNA(Trp), cytoplasmic + 25 tRNA(Met), cytoplasmic + 11 tRNA(Cys), cytoplasmic + 34 tRNA(His), cytoplasmic + 26 tRNA(Tyr), cytoplasmic + 62 tRNA(Ala), cytoplasmic + 60 tRNA(Asn), cytoplasmic + 49 tRNA(Gln), cytoplasmic + 68 tRNA(Gly), cytoplasmic + 61 tRNA(Lys), cytoplasmic + 50 tRNA(Phe), cytoplasmic + 61 tRNA(Pro), cytoplasmic + 134 tRNA(Ser), cytoplasmic + 43 tRNA(Thr), cytoplasmic + 55 tRNA(Asp), cytoplasmic + KLMA 20074 peptide + 50 s_1583 + 82 s_1591  (cytoplasm)

14923. r_KLMA_20085_peptide_translation
   425 ATP + 850 H2O + 425 GTP + 23 Val-tRNA(Val) + 25 Ile-tRNA(Ile) + 20 Leu-tRNA(Leu) + 4 Trp-tRNA(Trp) + 6 Met-tRNA(Met) + 3 Cys-tRNA(Cys) + 2 His-tRNA(His) + 8 Tyr-tRNA(Tyr) + 21 Ala-tRNA(Ala) + 7 Asn-tRNA(Asn) + 23 Gly-tRNA(Gly) + 11 Lys-tRNA(Lys) + 11 Phe-tRNA(Phe) + 3 Pro-tRNA(Pro) + 19 Ser-tRNA(Ser) + 14 Thr-tRNA(Thr) + 3 Asp-tRNA(Asp) + 3 s_0428 + 6 s_0748 → 850 H+ + 425 ADP + 850 phosphate + 425 GDP + 23 tRNA(Val), cytoplasmic + 25 tRNA(Ile), cytoplasmic + 20 tRNA(Leu), cytoplasmic + 4 tRNA(Trp), cytoplasmic + 6 tRNA(Met), cytoplasmic + 3 tRNA(Cys), cytoplasmic + 2 tRNA(His), cytoplasmic + 8 tRNA(Tyr), cytoplasmic + 21 tRNA(Ala), cytoplasmic + 7 tRNA(Asn), cytoplasmic + 23 tRNA(Gly), cytoplasmic + 11 tRNA(Lys), cytoplasmic + 11 tRNA(Phe), cytoplasmic + 3 tRNA(Pro), cytoplasmic + 19 tRNA(Ser), cytoplasmic + 14 tRNA(Thr), cytoplasmic + 3 tRNA(Asp), cytoplasmic + KLMA 20085 peptide + 3 s_1583 + 6 s_1591  (cytoplasm)

14924. r_KLMA_20086_peptide_translation
   717 ATP + 1434 H2O + 717 GTP + 21 Val-tRNA(Val) + 25 Ile-tRNA(Ile) + 43 Leu-tRNA(Leu) + 2 Trp-tRNA(Trp) + 8 Met-tRNA(Met) + 6 Cys-tRNA(Cys) + 6 His-tRNA(His) + 11 Tyr-tRNA(Tyr) + 26 Ala-tRNA(Ala) + 17 Asn-tRNA(Asn) + 11 Gln-tRNA(Gln) + 28 Gly-tRNA(Gly) + 12 Lys-tRNA(Lys) + 10 Phe-tRNA(Phe) + 28 Pro-tRNA(Pro) + 22 Ser-tRNA(Ser) + 27 Thr-tRNA(Thr) + 22 Asp-tRNA(Asp) + 17 s_0428 + 16 s_0748 → 1434 H+ + 717 ADP + 1434 phosphate + 717 GDP + 21 tRNA(Val), cytoplasmic + 25 tRNA(Ile), cytoplasmic + 43 tRNA(Leu), cytoplasmic + 2 tRNA(Trp), cytoplasmic + 8 tRNA(Met), cytoplasmic + 6 tRNA(Cys), cytoplasmic + 6 tRNA(His), cytoplasmic + 11 tRNA(Tyr), cytoplasmic + 26 tRNA(Ala), cytoplasmic + 17 tRNA(Asn), cytoplasmic + 11 tRNA(Gln), cytoplasmic + 28 tRNA(Gly), cytoplasmic + 12 tRNA(Lys), cytoplasmic + 10 tRNA(Phe), cytoplasmic + 28 tRNA(Pro), cytoplasmic + 22 tRNA(Ser), cytoplasmic + 27 tRNA(Thr), cytoplasmic + 22 tRNA(Asp), cytoplasmic + KLMA 20086 peptide + 17 s_1583 + 16 s_1591  (cytoplasm)

14925. r_KLMA_20093_peptide_translation
   501 ATP + 1002 H2O + 501 GTP + 14 Val-tRNA(Val) + 18 Ile-tRNA(Ile) + 24 Leu-tRNA(Leu) + 2 Trp-tRNA(Trp) + 6 Met-tRNA(Met) + 3 Cys-tRNA(Cys) + 5 His-tRNA(His) + 5 Tyr-tRNA(Tyr) + 19 Ala-tRNA(Ala) + 11 Asn-tRNA(Asn) + 5 Gln-tRNA(Gln) + 13 Gly-tRNA(Gly) + 19 Lys-tRNA(Lys) + 9 Phe-tRNA(Phe) + 10 Pro-tRNA(Pro) + 18 Ser-tRNA(Ser) + 20 Thr-tRNA(Thr) + 21 Asp-tRNA(Asp) + 11 s_0428 + 17 s_0748 → 1002 H+ + 501 ADP + 1002 phosphate + 501 GDP + 14 tRNA(Val), cytoplasmic + 18 tRNA(Ile), cytoplasmic + 24 tRNA(Leu), cytoplasmic + 2 tRNA(Trp), cytoplasmic + 6 tRNA(Met), cytoplasmic + 3 tRNA(Cys), cytoplasmic + 5 tRNA(His), cytoplasmic + 5 tRNA(Tyr), cytoplasmic + 19 tRNA(Ala), cytoplasmic + 11 tRNA(Asn), cytoplasmic + 5 tRNA(Gln), cytoplasmic + 13 tRNA(Gly), cytoplasmic + 19 tRNA(Lys), cytoplasmic + 9 tRNA(Phe), cytoplasmic + 10 tRNA(Pro), cytoplasmic + 18 tRNA(Ser), cytoplasmic + 20 tRNA(Thr), cytoplasmic + 21 tRNA(Asp), cytoplasmic + KLMA 20093 peptide + 11 s_1583 + 17 s_1591  (cytoplasm)

14926. r_KLMA_20098_peptide_translation
   523 ATP + 1046 H2O + 523 GTP + 16 Val-tRNA(Val) + 13 Ile-tRNA(Ile) + 29 Leu-tRNA(Leu) + 6 Trp-tRNA(Trp) + 4 Met-tRNA(Met) + 6 His-tRNA(His) + 7 Tyr-tRNA(Tyr) + 32 Ala-tRNA(Ala) + 10 Asn-tRNA(Asn) + 9 Gln-tRNA(Gln) + 12 Gly-tRNA(Gly) + 25 Lys-tRNA(Lys) + 5 Phe-tRNA(Phe) + 16 Pro-tRNA(Pro) + 16 Ser-tRNA(Ser) + 10 Thr-tRNA(Thr) + 17 Asp-tRNA(Asp) + 11 s_0428 + 17 s_0748 → 1046 H+ + 523 ADP + 1046 phosphate + 523 GDP + 16 tRNA(Val), cytoplasmic + 13 tRNA(Ile), cytoplasmic + 29 tRNA(Leu), cytoplasmic + 6 tRNA(Trp), cytoplasmic + 4 tRNA(Met), cytoplasmic + 6 tRNA(His), cytoplasmic + 7 tRNA(Tyr), cytoplasmic + 32 tRNA(Ala), cytoplasmic + 10 tRNA(Asn), cytoplasmic + 9 tRNA(Gln), cytoplasmic + 12 tRNA(Gly), cytoplasmic + 25 tRNA(Lys), cytoplasmic + 5 tRNA(Phe), cytoplasmic + 16 tRNA(Pro), cytoplasmic + 16 tRNA(Ser), cytoplasmic + 10 tRNA(Thr), cytoplasmic + 17 tRNA(Asp), cytoplasmic + KLMA 20098 peptide + 11 s_1583 + 17 s_1591  (cytoplasm)

14927. r_KLMA_20099_peptide_translation
   557 ATP + 1114 H2O + 557 GTP + 18 Val-tRNA(Val) + 18 Ile-tRNA(Ile) + 30 Leu-tRNA(Leu) + 5 Trp-tRNA(Trp) + 7 Met-tRNA(Met) + 2 Cys-tRNA(Cys) + 4 His-tRNA(His) + 11 Tyr-tRNA(Tyr) + 22 Ala-tRNA(Ala) + 10 Asn-tRNA(Asn) + 12 Gln-tRNA(Gln) + 29 Gly-tRNA(Gly) + 13 Lys-tRNA(Lys) + 23 Phe-tRNA(Phe) + 12 Pro-tRNA(Pro) + 14 Ser-tRNA(Ser) + 25 Thr-tRNA(Thr) + 8 Asp-tRNA(Asp) + 4 s_0428 + 11 s_0748 → 1114 H+ + 557 ADP + 1114 phosphate + 557 GDP + 18 tRNA(Val), cytoplasmic + 18 tRNA(Ile), cytoplasmic + 30 tRNA(Leu), cytoplasmic + 5 tRNA(Trp), cytoplasmic + 7 tRNA(Met), cytoplasmic + 2 tRNA(Cys), cytoplasmic + 4 tRNA(His), cytoplasmic + 11 tRNA(Tyr), cytoplasmic + 22 tRNA(Ala), cytoplasmic + 10 tRNA(Asn), cytoplasmic + 12 tRNA(Gln), cytoplasmic + 29 tRNA(Gly), cytoplasmic + 13 tRNA(Lys), cytoplasmic + 23 tRNA(Phe), cytoplasmic + 12 tRNA(Pro), cytoplasmic + 14 tRNA(Ser), cytoplasmic + 25 tRNA(Thr), cytoplasmic + 8 tRNA(Asp), cytoplasmic + KLMA 20099 peptide + 4 s_1583 + 11 s_1591  (cytoplasm)

14928. r_KLMA_20105_peptide_translation
   961 ATP + 1922 H2O + 961 GTP + 32 Val-tRNA(Val) + 20 Ile-tRNA(Ile) + 62 Leu-tRNA(Leu) + 6 Trp-tRNA(Trp) + 5 Met-tRNA(Met) + Cys-tRNA(Cys) + 13 His-tRNA(His) + 19 Tyr-tRNA(Tyr) + 37 Ala-tRNA(Ala) + 17 Asn-tRNA(Asn) + 17 Gln-tRNA(Gln) + 40 Gly-tRNA(Gly) + 40 Lys-tRNA(Lys) + 18 Phe-tRNA(Phe) + 22 Pro-tRNA(Pro) + 33 Ser-tRNA(Ser) + 21 Thr-tRNA(Thr) + 20 Asp-tRNA(Asp) + 21 s_0428 + 36 s_0748 → 1922 H+ + 961 ADP + 1922 phosphate + 961 GDP + 32 tRNA(Val), cytoplasmic + 20 tRNA(Ile), cytoplasmic + 62 tRNA(Leu), cytoplasmic + 6 tRNA(Trp), cytoplasmic + 5 tRNA(Met), cytoplasmic + tRNA(Cys), cytoplasmic + 13 tRNA(His), cytoplasmic + 19 tRNA(Tyr), cytoplasmic + 37 tRNA(Ala), cytoplasmic + 17 tRNA(Asn), cytoplasmic + 17 tRNA(Gln), cytoplasmic + 40 tRNA(Gly), cytoplasmic + 40 tRNA(Lys), cytoplasmic + 18 tRNA(Phe), cytoplasmic + 22 tRNA(Pro), cytoplasmic + 33 tRNA(Ser), cytoplasmic + 21 tRNA(Thr), cytoplasmic + 20 tRNA(Asp), cytoplasmic + KLMA 20105 peptide + 21 s_1583 + 36 s_1591  (cytoplasm)

14929. r_KLMA_20110_peptide_translation
   1555 ATP + 3110 H2O + 1555 GTP + 46 Val-tRNA(Val) + 55 Ile-tRNA(Ile) + 89 Leu-tRNA(Leu) + Trp-tRNA(Trp) + 14 Met-tRNA(Met) + 9 Cys-tRNA(Cys) + 13 His-tRNA(His) + 22 Tyr-tRNA(Tyr) + 37 Ala-tRNA(Ala) + 53 Asn-tRNA(Asn) + 36 Gln-tRNA(Gln) + 39 Gly-tRNA(Gly) + 53 Lys-tRNA(Lys) + 22 Phe-tRNA(Phe) + 33 Pro-tRNA(Pro) + 60 Ser-tRNA(Ser) + 37 Thr-tRNA(Thr) + 51 Asp-tRNA(Asp) + 42 s_0428 + 65 s_0748 → 3110 H+ + 1555 ADP + 3110 phosphate + 1555 GDP + 46 tRNA(Val), cytoplasmic + 55 tRNA(Ile), cytoplasmic + 89 tRNA(Leu), cytoplasmic + tRNA(Trp), cytoplasmic + 14 tRNA(Met), cytoplasmic + 9 tRNA(Cys), cytoplasmic + 13 tRNA(His), cytoplasmic + 22 tRNA(Tyr), cytoplasmic + 37 tRNA(Ala), cytoplasmic + 53 tRNA(Asn), cytoplasmic + 36 tRNA(Gln), cytoplasmic + 39 tRNA(Gly), cytoplasmic + 53 tRNA(Lys), cytoplasmic + 22 tRNA(Phe), cytoplasmic + 33 tRNA(Pro), cytoplasmic + 60 tRNA(Ser), cytoplasmic + 37 tRNA(Thr), cytoplasmic + 51 tRNA(Asp), cytoplasmic + KLMA 20110 peptide + 42 s_1583 + 65 s_1591  (cytoplasm)

14930. r_KLMA_20114_peptide_translation
   923 ATP + 1846 H2O + 923 GTP + 37 Val-tRNA(Val) + 31 Ile-tRNA(Ile) + 45 Leu-tRNA(Leu) + 5 Trp-tRNA(Trp) + 9 Met-tRNA(Met) + 2 Cys-tRNA(Cys) + 14 His-tRNA(His) + 24 Tyr-tRNA(Tyr) + 29 Ala-tRNA(Ala) + 21 Asn-tRNA(Asn) + 15 Gln-tRNA(Gln) + 19 Gly-tRNA(Gly) + 28 Lys-tRNA(Lys) + 23 Phe-tRNA(Phe) + 22 Pro-tRNA(Pro) + 43 Ser-tRNA(Ser) + 31 Thr-tRNA(Thr) + 23 Asp-tRNA(Asp) + 12 s_0428 + 28 s_0748 → 1846 H+ + 923 ADP + 1846 phosphate + 923 GDP + 37 tRNA(Val), cytoplasmic + 31 tRNA(Ile), cytoplasmic + 45 tRNA(Leu), cytoplasmic + 5 tRNA(Trp), cytoplasmic + 9 tRNA(Met), cytoplasmic + 2 tRNA(Cys), cytoplasmic + 14 tRNA(His), cytoplasmic + 24 tRNA(Tyr), cytoplasmic + 29 tRNA(Ala), cytoplasmic + 21 tRNA(Asn), cytoplasmic + 15 tRNA(Gln), cytoplasmic + 19 tRNA(Gly), cytoplasmic + 28 tRNA(Lys), cytoplasmic + 23 tRNA(Phe), cytoplasmic + 22 tRNA(Pro), cytoplasmic + 43 tRNA(Ser), cytoplasmic + 31 tRNA(Thr), cytoplasmic + 23 tRNA(Asp), cytoplasmic + KLMA 20114 peptide + 12 s_1583 + 28 s_1591  (cytoplasm)